Lipoic acid metabolism - Pseudoalteromonas sp. A25
KEGG pathway psaz00785
Organism: Pseudoalteromonas sp. A25 (Prokaryotes > Bacteria > other Gammaproteobacteria > Pseudoalteromonas)
Projected from a reference pathway through KEGG orthologs, so not all of it need apply to this organism.
Class: Metabolism > Metabolism of cofactors and vitamins

## Pyruvate oxidation, pyruvate => acetyl-CoA (module M00307, complete in this genome)
(1) Pyruvate + Thiamin diphosphate => 2-(alpha-Hydroxyethyl)thiamine diphosphate. Pyruvate + Thiamin diphosphate <=> 2-(alpha-Hydroxyethyl)thiamine diphosphate + CO2 (R00014, EC 1.2.4.1). Catalysed by pyruvate dehydrogenase E1 component: PA25_26270.
(2) 2-(alpha-Hydroxyethyl)thiamine diphosphate + Enzyme N6-(lipoyl)lysine <=> [Dihydrolipoyllysine-residue acetyltransferase] S-acetyldihydrolipoyllysine + Thiamin diphosphate (R03270, EC 1.2.4.1). Catalysed by pyruvate dehydrogenase E1 component: PA25_26270.
(3) [Dihydrolipoyllysine-residue acetyltransferase] S-acetyldihydrolipoyllysine => Acetyl-CoA + Enzyme N6-(dihydrolipoyl)lysine. Acetyl-CoA + Enzyme N6-(dihydrolipoyl)lysine <=> CoA + [Dihydrolipoyllysine-residue acetyltransferase] S-acetyldihydrolipoyllysine (R02569, EC 2.3.1.12). Catalysed by pyruvate dehydrogenase E2 component (dihydrolipoyllysine-residue acetyltransferase): PA25_26260.
Alternative to steps 1-3: Pyruvate => Acetyl-CoA. Pyruvate + CoA + NAD+ <=> Acetyl-CoA + CO2 + NADH + H+ (R00209, EC 1.2.1.104). Catalysed by pyruvate dehydrogenase E1 component: PA25_26270; dihydrolipoyl dehydrogenase: lpdA (PA25_26250); pyruvate dehydrogenase E2 component (dihydrolipoyllysine-residue acetyltransferase): PA25_26260.
(4) Enzyme N6-(dihydrolipoyl)lysine <=> Enzyme N6-(lipoyl)lysine. Enzyme N6-(dihydrolipoyl)lysine + NAD+ <=> Enzyme N6-(lipoyl)lysine + NADH + H+ (R07618, EC 1.8.1.4). Catalysed by dihydrolipoyl dehydrogenase: lpdA.

## Lipoic acid biosynthesis, plants and bacteria, octanoyl-ACP => dihydrolipoyl-E2/H (module M00881, complete in this genome)
(1) Octanoyl-[acp] => [Lipoyl-carrier protein E2]-N6-octanoyl-L-lysine. Octanoyl-[acp] + Lipoyl-carrier protein E2 <=> [Lipoyl-carrier protein E2]-N6-octanoyl-L-lysine + Acyl-carrier protein (R12427, EC 2.3.1.181). Catalysed by lipoyl(octanoyl) transferase: lipB (PA25_24090).
(2) [Lipoyl-carrier protein E2]-N6-octanoyl-L-lysine => Enzyme N6-(dihydrolipoyl)lysine. [Lipoyl-carrier protein E2]-N6-octanoyl-L-lysine + [Fe-S] cluster scaffold protein carrying a [4Fe-4S]2+ cluster + 2 S-Adenosyl-L-methionine + 2 Reduced [2Fe-2S] ferredoxin + 8 H+ <=> Enzyme N6-(dihydrolipoyl)lysine + [Fe-S] cluster scaffold protein + 2 Hydrogen sulfide + 4 Fe2+ + 2 L-Methionine + 2 5'-Deoxyadenosine + 2 Oxidized [2Fe-2S] ferredoxin (R12423, EC 2.8.1.8). Catalysed by lipoyl synthase: lipA (PA25_24100).
(3) From the substrate of step 1: Octanoyl-[acp] => [Glycine cleavage system H]-N6-octanoyl-L-lysine. Octanoyl-[acp] + Glycine cleavage system H <=> [Glycine cleavage system H]-N6-octanoyl-L-lysine + Acyl-carrier protein (R12428, EC 2.3.1.181). Catalysed by lipoyl(octanoyl) transferase: lipB.
(4) [Glycine cleavage system H]-N6-octanoyl-L-lysine => Dihydrolipoylprotein. [Glycine cleavage system H]-N6-octanoyl-L-lysine + [Fe-S] cluster scaffold protein carrying a [4Fe-4S]2+ cluster + 2 S-Adenosyl-L-methionine + 2 Reduced [2Fe-2S] ferredoxin + 8 H+ <=> Dihydrolipoylprotein + [Fe-S] cluster scaffold protein + 2 Hydrogen sulfide + 4 Fe2+ + 2 L-Methionine + 2 5'-Deoxyadenosine + 2 Oxidized [2Fe-2S] ferredoxin (R12424, EC 2.8.1.8). Catalysed by lipoyl synthase: lipA.

## Glycine cleavage system (module M00621, complete in this genome)
(1) Glycine + Lipoylprotein <=> [Protein]-S8-aminomethyldihydrolipoyllysine + CO2 (R03425, EC 1.4.4.2). Catalysed by glycine cleavage system P protein (glycine dehydrogenase): gcvP (PA25_25610).
(2) [Protein]-S8-aminomethyldihydrolipoyllysine + Tetrahydrofolate <=> Dihydrolipoylprotein + 5,10-Methylenetetrahydrofolate + Ammonia (R04125, EC 2.1.2.10). Catalysed by glycine cleavage system T protein (aminomethyltransferase): gcvT (PA25_25630).
(3) Dihydrolipoylprotein <=> Lipoylprotein. Dihydrolipoylprotein + NAD+ <=> Lipoylprotein + NADH + H+ (R03815, EC 1.8.1.4). Catalysed by dihydrolipoyl dehydrogenase: lpdA.
(4) From the substrate of step 2: Glycine + Tetrahydrofolate => Ammonia + 5,10-Methylenetetrahydrofolate. Glycine + Tetrahydrofolate + NAD+ <=> 5,10-Methylenetetrahydrofolate + Ammonia + CO2 + NADH + H+ (R01221, EC 1.4.1.27). Catalysed by glycine cleavage system P protein (glycine dehydrogenase): gcvP; dihydrolipoyl dehydrogenase: lpdA; glycine cleavage system T protein (aminomethyltransferase): gcvT; glycine cleavage system H protein: gcvH (PA25_25620).

## Further reactions
Links Enzyme N6-(dihydrolipoyl)lysine + 2-Methylpropanoyl-CoA and [Dihydrolipoyllysine-residue (2-methylpropanoyl)transferase] S-(2-methylpropanoyl)dihydrolipoyllysine. 2-Methylpropanoyl-CoA + Enzyme N6-(dihydrolipoyl)lysine <=> CoA + [Dihydrolipoyllysine-residue (2-methylpropanoyl)transferase] S-(2-methylpropanoyl)dihydrolipoyllysine (R02662, EC 2.3.1.168). Catalysed by 2-oxoisovalerate dehydrogenase E2 component (dihydrolipoyl transacylase): bkdB (PA25_15300).
Links Enzyme N6-(dihydrolipoyl)lysine + (S)-2-Methylbutanoyl-CoA and [Dihydrolipoyllysine-residue (2-methylpropanoyl)transferase] S-(2-methylbutanoyl)dihydrolipoyllysine. (S)-2-Methylbutanoyl-CoA + Enzyme N6-(dihydrolipoyl)lysine <=> CoA + [Dihydrolipoyllysine-residue (2-methylpropanoyl)transferase] S-(2-methylbutanoyl)dihydrolipoyllysine (R03174, EC 2.3.1.168). Catalysed by 2-oxoisovalerate dehydrogenase E2 component (dihydrolipoyl transacylase): bkdB.
Links Enzyme N6-(dihydrolipoyl)lysine + 3-Methylbutanoyl-CoA and [Dihydrolipoyllysine-residue (2-methylpropanoyl)transferase] S-(3-methylbutanoyl)dihydrolipoyllysine. 3-Methylbutanoyl-CoA + Enzyme N6-(dihydrolipoyl)lysine <=> CoA + [Dihydrolipoyllysine-residue (2-methylpropanoyl)transferase] S-(3-methylbutanoyl)dihydrolipoyllysine (R04097, EC 2.3.1.168). Catalysed by 2-oxoisovalerate dehydrogenase E2 component (dihydrolipoyl transacylase): bkdB.
2-Oxoglutarate + Thiamin diphosphate => 3-Carboxy-1-hydroxypropyl-ThPP. 2-Oxoglutarate + Thiamin diphosphate <=> 3-Carboxy-1-hydroxypropyl-ThPP + CO2 (R00621, EC 1.2.4.2). Catalysed by 2-oxoglutarate dehydrogenase E1 component: sucA (PA25_17660).
3-Carboxy-1-hydroxypropyl-ThPP + Enzyme N6-(lipoyl)lysine <=> [Dihydrolipoyllysine-residue succinyltransferase] S-succinyldihydrolipoyllysine + Thiamin diphosphate (R03316, EC 1.2.4.2). Catalysed by 2-oxoglutarate dehydrogenase E1 component: sucA.
Links Thiamin diphosphate + 3-Methyl-2-oxobutanoic acid and 2-Methyl-1-hydroxypropyl-ThPP. 3-Methyl-2-oxobutanoic acid + Thiamin diphosphate <=> 2-Methyl-1-hydroxypropyl-ThPP + CO2 (R07599, EC 1.2.4.4). Catalysed by 2-oxoisovalerate dehydrogenase E1 component subunit alpha: bkdA1 (PA25_15280); 2-oxoisovalerate dehydrogenase E1 component subunit beta: bkdA2 (PA25_15290).
Links 2-Methyl-1-hydroxypropyl-ThPP + Enzyme N6-(lipoyl)lysine and Thiamin diphosphate + [Dihydrolipoyllysine-residue (2-methylpropanoyl)transferase] S-(2-methylpropanoyl)dihydrolipoyllysine. 2-Methyl-1-hydroxypropyl-ThPP + Enzyme N6-(lipoyl)lysine <=> [Dihydrolipoyllysine-residue (2-methylpropanoyl)transferase] S-(2-methylpropanoyl)dihydrolipoyllysine + Thiamin diphosphate (R07600, EC 1.2.4.4). Catalysed by 2-oxoisovalerate dehydrogenase E1 component subunit alpha: bkdA1; 2-oxoisovalerate dehydrogenase E1 component subunit beta: bkdA2.
Links Thiamin diphosphate + 4-Methyl-2-oxopentanoate and 3-Methyl-1-hydroxybutyl-ThPP. 4-Methyl-2-oxopentanoate + Thiamin diphosphate <=> 3-Methyl-1-hydroxybutyl-ThPP + CO2 (R07601, EC 1.2.4.4). Catalysed by 2-oxoisovalerate dehydrogenase E1 component subunit alpha: bkdA1; 2-oxoisovalerate dehydrogenase E1 component subunit beta: bkdA2.
Links 3-Methyl-1-hydroxybutyl-ThPP + Enzyme N6-(lipoyl)lysine and Thiamin diphosphate + [Dihydrolipoyllysine-residue (2-methylpropanoyl)transferase] S-(3-methylbutanoyl)dihydrolipoyllysine. 3-Methyl-1-hydroxybutyl-ThPP + Enzyme N6-(lipoyl)lysine <=> [Dihydrolipoyllysine-residue (2-methylpropanoyl)transferase] S-(3-methylbutanoyl)dihydrolipoyllysine + Thiamin diphosphate (R07602, EC 1.2.4.4). Catalysed by 2-oxoisovalerate dehydrogenase E1 component subunit alpha: bkdA1; 2-oxoisovalerate dehydrogenase E1 component subunit beta: bkdA2.
Links Thiamin diphosphate + (S)-3-Methyl-2-oxopentanoic acid and 2-Methyl-1-hydroxybutyl-ThPP. (S)-3-Methyl-2-oxopentanoic acid + Thiamin diphosphate <=> 2-Methyl-1-hydroxybutyl-ThPP + CO2 (R07603, EC 1.2.4.4). Catalysed by 2-oxoisovalerate dehydrogenase E1 component subunit alpha: bkdA1; 2-oxoisovalerate dehydrogenase E1 component subunit beta: bkdA2.
Links 2-Methyl-1-hydroxybutyl-ThPP + Enzyme N6-(lipoyl)lysine and Thiamin diphosphate + [Dihydrolipoyllysine-residue (2-methylpropanoyl)transferase] S-(2-methylbutanoyl)dihydrolipoyllysine. 2-Methyl-1-hydroxybutyl-ThPP + Enzyme N6-(lipoyl)lysine <=> [Dihydrolipoyllysine-residue (2-methylpropanoyl)transferase] S-(2-methylbutanoyl)dihydrolipoyllysine + Thiamin diphosphate (R07604, EC 1.2.4.4). Catalysed by 2-oxoisovalerate dehydrogenase E1 component subunit alpha: bkdA1; 2-oxoisovalerate dehydrogenase E1 component subunit beta: bkdA2.
[Dihydrolipoyllysine-residue succinyltransferase] S-glutaryldihydrolipoyllysine => Enzyme N6-(dihydrolipoyl)lysine + Glutaryl-CoA. Glutaryl-CoA + Enzyme N6-(dihydrolipoyl)lysine <=> CoA + [Dihydrolipoyllysine-residue succinyltransferase] S-glutaryldihydrolipoyllysine (R02571, EC 2.3.1.61). Catalysed by 2-oxoglutarate dehydrogenase E2 component (dihydrolipoamide succinyltransferase): sucB (PA25_17650).
[Dihydrolipoyllysine-residue succinyltransferase] S-succinyldihydrolipoyllysine => Succinyl-CoA + Enzyme N6-(dihydrolipoyl)lysine. Succinyl-CoA + Enzyme N6-(dihydrolipoyl)lysine <=> CoA + [Dihydrolipoyllysine-residue succinyltransferase] S-succinyldihydrolipoyllysine (R02570, EC 2.3.1.61). Catalysed by 2-oxoglutarate dehydrogenase E2 component (dihydrolipoamide succinyltransferase): sucB.

## Modules complete in this genome
Glycine cleavage system (M00621)
Pyruvate oxidation, pyruvate => acetyl-CoA (M00307)
Lipoic acid biosynthesis, plants and bacteria, octanoyl-ACP => dihydrolipoyl-E2/H (M00881)
